One subsystem of KBase model GCF_000021945.1, a genome-scale metabolic model of Chloroflexus aggregans DSM 9485: 18 reactions.
The model file names no subsystems; reactions are grouped by the subsystem or pathway that their identifiers have in BiGG, VMH, KEGG or MetaCyc, so a group may be only a fragment of its pathway.

1. (R)-3-Hydroxytetradecanoly-[acyl-carrier-protein]:UDP-N-acetyl-glucosamine 3-O-(3-hydroxytetradecanoyl)transferase, EC 2.3.1.129
   UDP-N-acetylglucosamine + H+ + HMA => UDP-3-O-(beta-hydroxymyristoyl)-N-acetylglucosamine + ACP  (cytosol)

2. UDP-3-O-[(3R)-3-hydroxymyristoyl]-N-acetylglucosamine amidohydrolase, EC 3.5.1.108
   H2O + UDP-3-O-(beta-hydroxymyristoyl)-N-acetylglucosamine => Acetate + UDP-3-O-(beta-hydroxymyristoyl)-D-glucosamine  (cytosol)

3. (3R)-3-hydroxymyristoyl-[acyl-carrier protein]:UDP-3-O-[(3R)-3-hydroxymyristoyl]-alpha-D-glucosamine N-acetyltransferase, EC 2.3.1.191
   UDP-3-O-(beta-hydroxymyristoyl)-D-glucosamine + HMA => UDP-2,3-bis(3-hydroxytetradecanoyl)glucosamine + ACP  (cytosol)

4. UDP-2,3-bis[(3R)-3-hydroxymyristoyl]-alpha-D-glucosamine 2,3-bis[(3R)-3-hydroxymyristoyl]-beta-D-glucosaminyl 1-phosphate phosphohydrolase, EC 3.6.1.54
   H2O + UDP-2,3-bis(3-hydroxytetradecanoyl)glucosamine => 2 H+ + UMP + Lipid X  (cytosol)

5. UDP-2,3-bis(3-hydroxytetradecanoyl)glucosamine:2,3-bis-(3-hydroxytetradecanoyl)-alpha-D-glucosaminyl-1-phosphate 2,3-bis(3-hydroxytetradecanoyl)-glucosaminyltransferase, EC 2.4.1.182
   UDP-2,3-bis(3-hydroxytetradecanoyl)glucosamine + Lipid X => UDP + Lipid A disaccharide  (cytosol)

6. ATP:2,3,2',3'-tetrakis(3-hydroxytetradecanoyl)-D-glucosaminyl-beta-D-1,6-glucosaminyl-alpha-phosphate 4-O'-phosphotransferase, EC 2.7.1.130
   ATP + Lipid A disaccharide => ADP + H+ + Lipid IV(A)  (cytosol)

7. CMP-3-deoxy-D-manno-oct-2-ulosonate:lipid IVA 3-deoxy-D-manno-oct-2-ulosonate transferase, EC 2.4.99.12
   CMP-KDO + Lipid IV(A) => CMP + H+ + KDO-lipid IV(A)  (cytosol)

8. CMP-3-deoxy-D-manno-oct-2-ulosonate:(KDO)-lipid IVA 3-deoxy-D-manno-oct-2-ulosonate transferase, EC 2.4.99.13
   CMP-KDO + KDO-lipid IV(A) => CMP + H+ + kdo2-lipid iva  (cytosol)

9. Endotoxin Synthesis (lauroyl transferase), EC 2.3.1.-, 2.3.1.241
   kdo2-lipid iva + Dodecanoyl-ACP => Lauroyl-KDO2-lipid IV(A) + ACP  (cytosol)

10. Endotoxin Synthesis (myristoyl transferase), EC 2.3.1.-
   Lauroyl-KDO2-lipid IV(A) + Myristoyl-ACP => kdo2-lipid a + ACP  (cytosol)

11. D-glycero-beta-D-manno-heptose-7-phosphate aldose-ketose-isomerase, EC 5.3.1.28
   Sedoheptulose7-phosphate => D-Glycero-D-manno-heptose7-phosphate  (cytosol)

12. ATP:D-glycero-beta-D-manno-heptose 7-phosphate 1-phosphotransferase, EC 2.7.1.167
   ATP + D-Glycero-D-manno-heptose7-phosphate => ADP + H+ + D-Glycero-D-manno-heptose1-7-bisphosphate  (cytosol)

13. D-glycero-beta-D-manno-heptose 1,7-bisphosphate 7-phosphohydrolase, EC 3.1.3.82
   H2O + D-Glycero-D-manno-heptose1-7-bisphosphate => Phosphate + D-Glycero-D-manno-heptose1-phosphate  (cytosol)

14. ATP:D-glycero-beta-D-manno-heptose 1-phosphate adenylyltransferase, EC 2.7.7.70
   ATP + D-Glycero-D-manno-heptose1-phosphate => PPi + ADP-D-glycero-D-manno-heptose  (cytosol)

15. ADP-D-glycero-D-manno-heptose 6-epimerase, EC 5.1.3.20
   ADP-D-glycero-D-manno-heptose => ADP-L-glycero-D-manno-heptose  (cytosol)

16. phosphoenolpyruvate:D-arabinose-5-phosphate C-(1-carboxyvinyl)transferase (phosphate-hydrolysing, 2-carboxy-2-oxoethyl-forming), EC 2.5.1.55, 4.1.2.16
   H2O + Phosphoenolpyruvate + D-Arabinose5-phosphate => Phosphate + 3-Deoxy-D-manno-octulosonate8-phosphate  (cytosol)

17. 3-Deoxy-D-manno-octulosonate-8-phosphate 8-phosphohydrolase, EC 3.1.3.45
   H2O + 3-Deoxy-D-manno-octulosonate8-phosphate => Phosphate + KDO  (cytosol)

18. CTP:3-deoxy-D-manno-octulosonate cytidylyltransferase, EC 2.7.7.38
   CTP + KDO => PPi + H+ + CMP-KDO  (cytosol)

Subsystem: Lipopolysaccharide biosynthesis